blankName (saracardoso/Metabolic_Models): Keratan sulfate degradation
Organism: Homo sapiens
76 reactions and 13 genes.

reaction | equation | compartment | EC | gene rule | PMID
MAR07373 | H2O + keratan sulfate I => 6-deoxy-L-galactose + keratan sulfate I, degradation product 1 | extracellular | 3.2.1.51 | FUCA2 or FUCA1 | - Closed in the default model.
MAR07375 | H2O + keratan sulfate I => 6-deoxy-L-galactose + keratan sulfate I, degradation product 1 | lysosome | 3.2.1.51 | FUCA2 or FUCA1 | -
MAR07376 | H2O + keratan sulfate I, degradation product 1 => [protein]-L-asparagine + keratan sulfate I, degradation product 2 | lysosome | 3.5.1.26 | AGA | -
MAR07377 | H2O + keratan sulfate I, degradation product 2 => keratan sulfate I, degradation product 3 + N-acetylglucosamine | lysosome | 3.2.1.96 | ENGASE | -
MAR07378 | H2O + keratan sulfate I, degradation product 3 => keratan sulfate I, degradation product 4 + N-acetylneuraminate | lysosome | 3.1.6.4, 3.2.1.18, 3.2.1.23, 3.4.16.5 | CTSA and GALNS and GLB1 and NEU1 | -
MAR07379 | H2O + keratan sulfate I, degradation product 4 => H+ + keratan sulfate I, degradation product 5 + sulfate | lysosome | 3.1.6.4, 3.2.1.18, 3.2.1.23, 3.4.16.5 | CTSA and GALNS and GLB1 and NEU1 | -
MAR07380 | 2 H2O + keratan sulfate I, degradation product 5 => 2 galactose + keratan sulfate I, degradation product 6 | lysosome | 3.1.6.4, 3.2.1.18, 3.2.1.23, 3.4.16.5 | CTSA and GALNS and GLB1 and NEU1 | -
MAR07381 | H2O + keratan sulfate I, degradation product 6 => H+ + keratan sulfate I, degradation product 7 + sulfate | lysosome | 3.1.6.14 | GNS | -
MAR07383 | 2 H2O + keratan sulfate I, degradation product 7 => keratan sulfate I, degradation product 8 + 2 N-acetylglucosamine | lysosome | 3.2.1.52 | HEXB or HEXD or HEXA | -
MAR07384 | H2O + keratan sulfate I, degradation product 8 => galactose + keratan sulfate I, degradation product 9 | lysosome | 3.1.6.4, 3.2.1.18, 3.2.1.23, 3.4.16.5 | CTSA and GALNS and GLB1 and NEU1 | -
MAR07385 | H2O + keratan sulfate I, degradation product 9 => H+ + keratan sulfate I, degradation product 10 + sulfate | lysosome | 3.1.6.14 | GNS | -
MAR07386 | H2O + keratan sulfate I, degradation product 10 => keratan sulfate I, degradation product 11 + N-acetylglucosamine | lysosome | 3.2.1.52 | HEXB or HEXD or HEXA | -
MAR07388 | H2O + keratan sulfate I, degradation product 11 => galactose + keratan sulfate I, degradation product 12 | lysosome | 3.1.6.4, 3.2.1.18, 3.2.1.23, 3.4.16.5 | CTSA and GALNS and GLB1 and NEU1 | -
MAR07389 | H2O + keratan sulfate I, degradation product 12 => H+ + keratan sulfate I, degradation product 13 + sulfate | lysosome | 3.1.6.14 | GNS | -
MAR07390 | H2O + keratan sulfate I, degradation product 13 => keratan sulfate I, degradation product 14 + N-acetylglucosamine | lysosome | 3.2.1.52 | HEXB or HEXD or HEXA | -
MAR07392 | H2O + keratan sulfate I, degradation product 14 => galactose + keratan sulfate I, degradation product 15 | lysosome | 3.1.6.4, 3.2.1.18, 3.2.1.23, 3.4.16.5 | CTSA and GALNS and GLB1 and NEU1 | -
MAR07393 | H2O + keratan sulfate I, degradation product 15 => H+ + keratan sulfate I, degradation product 16 + sulfate | lysosome | 3.1.6.14 | GNS | -
MAR07394 | H2O + keratan sulfate I, degradation product 16 => keratan sulfate I, degradation product 17 + N-acetylglucosamine | lysosome | 3.2.1.52 | HEXB or HEXD or HEXA | -
MAR07396 | H2O + keratan sulfate I, degradation product 17 => galactose + keratan sulfate I, degradation product 18 | lysosome | 3.1.6.4, 3.2.1.18, 3.2.1.23, 3.4.16.5 | CTSA and GALNS and GLB1 and NEU1 | -
MAR07397 | H2O + keratan sulfate I, degradation product 18 => H+ + keratan sulfate I, degradation product 19 + sulfate | lysosome | 3.1.6.14 | GNS | -
MAR07399 | H2O + keratan sulfate I, degradation product 19 => keratan sulfate I, degradation product 20 + N-acetylglucosamine | lysosome | 3.2.1.52 | HEXB or HEXD or HEXA | -
MAR07400 | H2O + keratan sulfate I, degradation product 20 => galactose + keratan sulfate I, degradation product 21 | lysosome | 3.1.6.4, 3.2.1.18, 3.2.1.23, 3.4.16.5 | CTSA and GALNS and GLB1 and NEU1 | -
MAR07401 | H2O + keratan sulfate I, degradation product 21 => H+ + keratan sulfate I, degradation product 22 + sulfate | lysosome | 3.1.6.14 | GNS | -
MAR07402 | H2O + keratan sulfate I, degradation product 22 => keratan sulfate I, degradation product 23 + N-acetylglucosamine | lysosome | 3.2.1.52 | HEXB or HEXD or HEXA | -
MAR07404 | H2O + keratan sulfate I, degradation product 23 => galactose + keratan sulfate I, degradation product 24 | lysosome | 3.1.6.4, 3.2.1.18, 3.2.1.23, 3.4.16.5 | CTSA and GALNS and GLB1 and NEU1 | -
MAR07405 | H2O + keratan sulfate I, degradation product 24 => H+ + keratan sulfate I, degradation product 25 + sulfate | lysosome | 3.1.6.14 | GNS | -
MAR07406 | H2O + keratan sulfate I, degradation product 25 => keratan sulfate I, degradation product 26 + N-acetylglucosamine | lysosome | 3.2.1.52 | HEXB or HEXD or HEXA | -
MAR07408 | H2O + keratan sulfate I, degradation product 26 => galactose + keratan sulfate I, degradation product 27 | lysosome | 3.1.6.4, 3.2.1.18, 3.2.1.23, 3.4.16.5 | CTSA and GALNS and GLB1 and NEU1 | -
MAR07409 | H2O + keratan sulfate I, degradation product 27 => H+ + keratan sulfate I, degradation product 28 + sulfate | lysosome | 3.1.6.14 | GNS | -
MAR07410 | H2O + keratan sulfate I, degradation product 28 => keratan sulfate I, degradation product 29 + N-acetylglucosamine | lysosome | 3.2.1.52 | HEXB or HEXD or HEXA | -
MAR07412 | H2O + keratan sulfate I, degradation product 29 => galactose + keratan sulfate I, degradation product 30 | lysosome | 3.1.6.4, 3.2.1.18, 3.2.1.23, 3.4.16.5 | CTSA and GALNS and GLB1 and NEU1 | -
MAR07413 | H2O + keratan sulfate I, degradation product 30 => H+ + keratan sulfate I, degradation product 31 + sulfate | lysosome | 3.1.6.14 | GNS | -
MAR07414 | H2O + keratan sulfate I, degradation product 31 => keratan sulfate I, degradation product 32 + N-acetylglucosamine | lysosome | 3.2.1.52 | HEXB or HEXD or HEXA | -
MAR07416 | H2O + keratan sulfate I, degradation product 32 => galactose + keratan sulfate I, degradation product 33 | lysosome | 3.1.6.4, 3.2.1.18, 3.2.1.23, 3.4.16.5 | CTSA and GALNS and GLB1 and NEU1 | -
MAR07417 | H2O + keratan sulfate I, degradation product 33 => H+ + keratan sulfate I, degradation product 34 + sulfate | lysosome | 3.1.6.14 | GNS | -
MAR07419 | H2O + keratan sulfate I, degradation product 34 => keratan sulfate I, degradation product 35 + N-acetylglucosamine | lysosome | 3.2.1.52 | HEXB or HEXD or HEXA | -
MAR07420 | H2O + keratan sulfate I, degradation product 35 => galactose + keratan sulfate I, degradation product 36 | lysosome | 3.1.6.4, 3.2.1.18, 3.2.1.23, 3.4.16.5 | CTSA and GALNS and GLB1 and NEU1 | -
MAR07421 | H2O + keratan sulfate I, degradation product 36 => H+ + keratan sulfate I, degradation product 37 + sulfate | lysosome | 3.1.6.14 | GNS | -
MAR07422 | H2O + keratan sulfate I, degradation product 37 => keratan sulfate I, degradation product 38 + N-acetylglucosamine | lysosome | 3.2.1.52 | HEXB or HEXD or HEXA | -
MAR07424 | H2O + keratan sulfate I, degradation product 38 => galactose + keratan sulfate I, degradation product 39 | lysosome | 3.1.6.4, 3.2.1.18, 3.2.1.23, 3.4.16.5 | CTSA and GALNS and GLB1 and NEU1 | -
MAR07425 | H2O + keratan sulfate I, degradation product 39 => keratan sulfate I, degradation product 40 + N-acetylglucosamine | lysosome | 3.2.1.52 | HEXB or HEXD or HEXA | -
MAR07426 | H2O + keratan sulfate I, degradation product 40 => galactose + keratan sulfate I, degradation product 41 | lysosome | 3.1.6.4, 3.2.1.18, 3.2.1.23, 3.4.16.5 | CTSA and GALNS and GLB1 and NEU1 | -
MAR07427 | H2O + keratan sulfate I, degradation product 41 => (alpha-D-mannosyl)2-beta-D-mannosyl-N-acetylglucosamine + N-acetylglucosamine | lysosome | 3.2.1.52 | HEXB or HEXD or HEXA | -
MAR07423 | 2 H2O + keratan sulfate I, degradation product 36 => H+ + keratan sulfate I, degradation product 38 + N-acetylglucosamine + sulfate | lysosome | 3.2.1.52 | HEXB or HEXD or HEXA | -
MAR07418 | 2 H2O + keratan sulfate I, degradation product 33 => H+ + keratan sulfate I, degradation product 35 + N-acetylglucosamine + sulfate | lysosome | 3.2.1.52 | HEXB or HEXD or HEXA | -
MAR07415 | 2 H2O + keratan sulfate I, degradation product 30 => H+ + keratan sulfate I, degradation product 32 + N-acetylglucosamine + sulfate | lysosome | 3.2.1.52 | HEXB or HEXD or HEXA | -
MAR07411 | 2 H2O + keratan sulfate I, degradation product 27 => H+ + keratan sulfate I, degradation product 29 + N-acetylglucosamine + sulfate | lysosome | 3.2.1.52 | HEXB or HEXD or HEXA | -
MAR07407 | 2 H2O + keratan sulfate I, degradation product 24 => H+ + keratan sulfate I, degradation product 26 + N-acetylglucosamine + sulfate | lysosome | 3.2.1.52 | HEXB or HEXD or HEXA | -
MAR07403 | 2 H2O + keratan sulfate I, degradation product 21 => H+ + keratan sulfate I, degradation product 23 + N-acetylglucosamine + sulfate | lysosome | 3.2.1.52 | HEXB or HEXD or HEXA | -
MAR07398 | 2 H2O + keratan sulfate I, degradation product 18 => H+ + keratan sulfate I, degradation product 20 + N-acetylglucosamine + sulfate | lysosome | 3.2.1.52 | HEXB or HEXD or HEXA | -
MAR07395 | 2 H2O + keratan sulfate I, degradation product 15 => H+ + keratan sulfate I, degradation product 17 + N-acetylglucosamine + sulfate | lysosome | 3.2.1.52 | HEXB or HEXD or HEXA | -
MAR07391 | 2 H2O + keratan sulfate I, degradation product 12 => H+ + keratan sulfate I, degradation product 14 + N-acetylglucosamine + sulfate | lysosome | 3.2.1.52 | HEXB or HEXD or HEXA | -
MAR07387 | 2 H2O + keratan sulfate I, degradation product 9 => H+ + keratan sulfate I, degradation product 11 + N-acetylglucosamine + sulfate | lysosome | 3.2.1.52 | HEXB or HEXD or HEXA | -
MAR07382 | 3 H2O + keratan sulfate I, degradation product 6 => H+ + keratan sulfate I, degradation product 8 + 2 N-acetylglucosamine + sulfate | lysosome | 3.2.1.52 | HEXB or HEXD or HEXA | -
MAR07455 | H2O + keratan sulfate II (core 2-linked) => keratan sulfate II (core 2-linked), degradation product 1 + N-acetylneuraminate | lysosome | 3.1.6.4, 3.2.1.18, 3.2.1.23, 3.4.16.5 | CTSA and GALNS and GLB1 and NEU1 | -
MAR07456 | H2O + keratan sulfate II (core 2-linked), degradation product 1 => H+ + keratan sulfate II (core 2-linked), degradation product 2 + sulfate | lysosome | 3.1.6.4, 3.2.1.18, 3.2.1.23, 3.4.16.5 | CTSA and GALNS and GLB1 and NEU1 | -
MAR07457 | 2 H2O + keratan sulfate II (core 2-linked), degradation product 2 => 2 galactose + keratan sulfate II (core 2-linked), degradation product 3 | lysosome | 3.1.6.4, 3.2.1.18, 3.2.1.23, 3.4.16.5 | CTSA and GALNS and GLB1 and NEU1 | -
MAR07458 | H2O + keratan sulfate II (core 2-linked), degradation product 3 => H+ + keratan sulfate II (core 2-linked), degradation product 4 + sulfate | lysosome | 3.1.6.14 | GNS | -
MAR07460 | H2O + keratan sulfate II (core 2-linked), degradation product 4 => keratan sulfate II (core 2-linked), degradation product 5 + N-acetylglucosamine | lysosome | 3.2.1.52 | HEXB or HEXD or HEXA | -
MAR07461 | H2O + keratan sulfate II (core 2-linked), degradation product 5 => galactose + keratan sulfate II (core 2-linked), degradation product 6 | lysosome | 3.1.6.4, 3.2.1.18, 3.2.1.23, 3.4.16.5 | CTSA and GALNS and GLB1 and NEU1 | -
MAR07462 | 2 H2O + keratan sulfate II (core 2-linked), degradation product 6 => H+ + keratan sulfate II (core 2-linked), degradation product 8 + N-acetylglucosamine + sulfate | lysosome | 3.2.1.52 | HEXB or HEXD or HEXA | -
MAR07465 | H2O + keratan sulfate II (core 2-linked), degradation product 8 => galactose + keratan sulfate II (core 2-linked), degradation product 9 | lysosome | 3.1.6.4, 3.2.1.18, 3.2.1.23, 3.4.16.5 | CTSA and GALNS and GLB1 and NEU1 | -
MAR07466 | H2O + keratan sulfate II (core 2-linked), degradation product 9 => F1alpha + N-acetylglucosamine | lysosome | 3.2.1.52 | HEXB or HEXD or HEXA | -
MAR07467 | F1alpha + H2O => core 6 + galactose | lysosome | 3.1.6.4, 3.2.1.18, 3.2.1.23, 3.4.16.5 | CTSA and GALNS and GLB1 and NEU1 | -
MAR07468 | core 6 + H2O => N-acetylglucosamine + Tn-antigen | lysosome | - | - | -
MAR07469 | H+ + Tn-antigen + UDP => [protein]-L-serine + UDP-N-acetyl-D-galactosamine | lysosome | 3.2.1.49 | NAGA | -
N-Acetylgalactosaminidase, Alpha- | H+ + Tn-antigen + UDP => UDP-N-acetyl-D-galactosamine + Protein-Linked Serine Or Threonine Residue (O-Glycosylation Site) | lysosome | 3.2.1.49 | NAGA | 2174888, 2551294
MAR07463 | H2O + keratan sulfate II (core 2-linked), degradation product 6 => H+ + keratan sulfate II (core 2-linked), degradation product 7 + sulfate | lysosome | 3.1.6.14 | GNS | -
MAR07464 | H2O + keratan sulfate II (core 2-linked), degradation product 7 => keratan sulfate II (core 2-linked), degradation product 8 + N-acetylglucosamine | lysosome | 3.2.1.52 | HEXB or HEXD or HEXA | -
MAR07459 | 2 H2O + keratan sulfate II (core 2-linked), degradation product 3 => H+ + keratan sulfate II (core 2-linked), degradation product 5 + N-acetylglucosamine + sulfate | lysosome | 3.2.1.52 | HEXB or HEXD or HEXA | -
MAR07484 | H2O + keratan sulfate II (core 4-linked) => keratan sulfate II (core 4-linked), degradation product 1 + N-acetylneuraminate | lysosome | 3.1.6.4, 3.2.1.18, 3.2.1.23, 3.4.16.5 | CTSA and GALNS and GLB1 and NEU1 | -
MAR07485 | H2O + keratan sulfate II (core 4-linked), degradation product 1 => H+ + keratan sulfate II (core 4-linked), degradation product 2 + sulfate | lysosome | 3.1.6.4, 3.2.1.18, 3.2.1.23, 3.4.16.5 | CTSA and GALNS and GLB1 and NEU1 | -
MAR07486 | 2 H2O + keratan sulfate II (core 4-linked), degradation product 2 => 2 galactose + keratan sulfate II (core 4-linked), degradation product 3 | lysosome | 3.1.6.4, 3.2.1.18, 3.2.1.23, 3.4.16.5 | CTSA and GALNS and GLB1 and NEU1 | -
MAR07487 | H2O + keratan sulfate II (core 4-linked), degradation product 3 => H+ + keratan sulfate II (core 4-linked), degradation product 4 + sulfate | lysosome | 3.1.6.14 | GNS | -
MAR07489 | 2 H2O + keratan sulfate II (core 4-linked), degradation product 4 => keratan sulfate II (core 2-linked), degradation product 5 + 2 N-acetylglucosamine | lysosome | 3.2.1.52 | HEXB or HEXD or HEXA | -
MAR07488 | 3 H2O + keratan sulfate II (core 4-linked), degradation product 3 => H+ + keratan sulfate II (core 2-linked), degradation product 5 + 2 N-acetylglucosamine + sulfate | lysosome | 3.2.1.52 | HEXB or HEXD or HEXA | -

Genes: FUCA2, FUCA1, AGA, ENGASE, CTSA, GALNS, GLB1, NEU1, GNS, HEXB, HEXD, HEXA, NAGA